AGORA2 Escherichia coli UMNK88: Vitamin B6 metabolism
Organism: Escherichia coli UMNK88
14 reactions and 13 genes.

1. Erythrose 4-phosphate dehydrogenase, EC 1.2.1.72
   D-Erythrose 4-phosphate + Water + Nicotinamide adenine dinucleotide <-> 4-Phospho-D-erythronate + 2 proton + Nicotinamide adenine dinucleotide - reduced  (cytosol)
   Genes: 696406.3.1781.peg

2. Erythronate 4-phosphate (4per) dehydrogenase, EC 1.1.1.290
   4-Phospho-D-erythronate + Nicotinamide adenine dinucleotide <-> proton + Nicotinamide adenine dinucleotide - reduced + 2-Oxo-3-hydroxy-4-phosphobutanoate  (cytosol)
   Genes: 696406.3.2828_3.peg

3. O-Phospho-4-hydroxy-L-threonine:2-oxoglutarate aminotransferase, EC 2.6.1.52
   L-glutamate + 2-Oxo-3-hydroxy-4-phosphobutanoate <-> 2-Oxoglutarate + O-Phospho-4-hydroxy-L-threonine  (cytosol)
   Genes: 696406.3.1026.peg

4. 4-Hydroxy-L-threonine synthase, EC 4.2.3.1
   Water + O-Phospho-4-hydroxy-L-threonine -> 4-Hydroxy-L-threonine + hydrogenphosphate  (cytosol)
   Genes: UMNK88_RS00020

5. NAD-dependent threonine 4-phosphate dehydrogenase, EC 1.1.1.262
   Nicotinamide adenine dinucleotide + O-Phospho-4-hydroxy-L-threonine <-> 2-Amino-3-oxo-4-phosphonooxybutyrate + proton + Nicotinamide adenine dinucleotide - reduced  (cytosol)
   Genes: 696406.3.50_6.peg

6. 4-hydroxythreonine-4-phosphate dehydrogenase, EC 1.1.1.262
   2-Amino-3-oxo-4-phosphonooxybutyrate + proton -> 3-Amino-2-oxopropyl phosphate + Carbon dioxide  (cytosol)

7. pyridoxine 5-phosphate synthase, EC 2.6.99.2
   3-Amino-2-oxopropyl phosphate + 1-deoxy-D-xylulose 5-phosphate -> 2 Water + proton + Pyridoxine 5-phosphate + hydrogenphosphate  (cytosol)
   Genes: 696406.3.3167.peg

8. Pyridoxine 5-Phosphate Oxidase, EC 1.4.3.5
   O2 + Pyridoxine 5-phosphate -> Hydrogen peroxide + Pyridoxal 5-phosphate  (cytosol)
   Genes: 696406.3.2064.peg

9. Pyridoxal 5-Phosphate Phosphatase, EC 3.1.3.74
   Water + Pyridoxal 5-phosphate -> hydrogenphosphate + Pyridoxal  (cytosol)
   Genes: 696406.3.778_16.peg

10. Pyridoxal Kinase, EC 2.7.1.35
   ATP + Pyridoxal -> ADP + proton + Pyridoxal 5-phosphate  (cytosol)
   Genes: 696406.3.2062_11.peg or 696406.3.2968_11.peg

11. pyridoxine 5-phosphate oxidase (anaerboic, EC 1.4.3.5
   Nicotinamide adenine dinucleotide + Pyridoxine 5-phosphate -> proton + Nicotinamide adenine dinucleotide - reduced + Pyridoxal 5-phosphate  (cytosol)

12. Pyridoxamine Kinase, EC 2.7.1.35
   ATP + Pyridoxamine -> ADP + proton + Pyridoxamine 5-phosphate  (cytosol)
   Genes: UMNK88_RS15045 or UMNK88_RS10370

13. Pyridoxamine 5-Phosphate Oxidase, EC 1.4.3.5
   Water + O2 + Pyridoxamine 5-phosphate -> Hydrogen peroxide + Ammonium + Pyridoxal 5-phosphate  (cytosol)
   Genes: UMNK88_RS10380

14. Pyridoxine Kinase, EC 2.7.1.35
   ATP + Pyridoxine -> ADP + proton + Pyridoxine 5-phosphate  (cytosol)
   Genes: UMNK88_RS15045 or UMNK88_RS10370

Genes: UMNK88_RS00020, 696406.3.1781.peg, 696406.3.1026.peg, 696406.3.2064.peg, 696406.3.3167.peg, 696406.3.2828_3.peg, 696406.3.50_6.peg, UMNK88_RS10380, UMNK88_RS15045, UMNK88_RS10370, 696406.3.2062_11.peg, 696406.3.2968_11.peg, 696406.3.778_16.peg